Others in Escherichia coli KTE51
Subsystem of AGORA2 Escherichia coli KTE51, a genome-scale metabolic model of Escherichia coli KTE51, version 2.01. It holds 6 reactions and 8 genes.

1. Carnityl-CoA dehydratse (CRNCDH), EC 4.2.1.149
   L-Carnitinyl-CoA ⇌ crotonobetainyl-CoA + H2O  (cytosol)
   Genes: A1SA_RS13980 or WP_001352305.1

2. 2,3-dihydroxybenzoate adenylate synthase (DHBS), EC 2.7.7.58
   2,3-Dihydroxybenzoate + ATP + H+ → (2,3-Dihydroxybenzoyl)adenylate + Diphosphate  (cytosol)
   Genes: A1SA_RS11345

3. Protein arginine iminohydrolase (PARGIH)
   L-Arginyl-Protein + H2O + H+ ⇌ Ammonium + Protein L-citrulline  (cytosol)
   Genes: A1SA_RS11640

4. NADPH protein-disulfide oxidoreductase (PRODTHLOX)
   NADP+ + Protein dithiol ⇌ H+ + NADPH + Protein disulfide  (cytosol)
   Genes: A1SA_RS15540

5. triphosphoribosyl-dephospho-CoA synthase (TPRDPCOAS)
   ATP + Dephospho-CoA + H+ ⇌ Adenine + 2-(5-triphosphoribosyl)-3-dephospho-CoA  (cytosol)
   Genes: A1SA_RS00720 or WP_001295473.1

6. Peptide-methionine thioredoxin-disulfide S-oxidoreductase (TRDOXOX)
   H2O + Peptide-L-methionine + Oxidized thioredoxin ⇌ Peptide-L-methionine (R)-S-oxide + Reduced thioredoxin  (cytosol)
   Genes: A1SA_RS04385